KBase model GCF_000018325.1: Pentose phosphate pathway
Organism: Alkaliphilus oremlandii OhILAs
8 reactions and 8 genes.
The model file names no subsystems; reactions are grouped by the subsystem or pathway that their identifiers have in BiGG, VMH, KEGG or MetaCyc, so a group may be only a fragment of its pathway.

- deoxyribose-1-phosphate <-> deoxyribose-5-phosphate in the cytosol. 2-Deoxy-D-ribose 1-phosphate 1,5-phosphomutase (EC 5.4.2.7), encoded by CLOS_RS08185.
- deoxyribose-5-phosphate <-> Acetaldehyde + Glyceraldehyde3-phosphate in the cytosol. 2-deoxy-D-ribose-5-phosphate acetaldehyde-lyase (D-glyceraldehyde-3-phosphate-forming) (EC 4.1.2.4), encoded by CLOS_RS07030.
- Glyceraldehyde3-phosphate + Sedoheptulose7-phosphate <-> D-fructose-6-phosphate + D-Erythrose4-phosphate in the cytosol. sedoheptulose-7-phosphate:D-glyceraldehyde-3-phosphate glyceronetransferase (EC 2.2.1.2), encoded by CLOS_RS13700.
- Glyceraldehyde3-phosphate + Sedoheptulose7-phosphate <-> ribose-5-phosphate + D-Xylulose5-phosphate in the cytosol. Sedoheptulose-7-phosphate:D-glyceraldehyde-3-phosphate glycolaldehyde transferase (EC 2.2.1.1), encoded by CLOS_RS11790 or CLOS_RS11795.
- ribose-5-phosphate <-> D-Ribulose5-phosphate in the cytosol. D-ribose-5-phosphate aldose-ketose-isomerase (EC 5.3.1.6), encoded by CLOS_RS13585.
- D-Ribulose5-phosphate <-> D-Xylulose5-phosphate in the cytosol. D-Ribulose-5-phosphate 3-epimerase (EC 5.1.3.1), encoded by CLOS_RS07400.
- ATP + ribose-5-phosphate <-> AMP + H+ + PRPP in the cytosol. ATP:D-ribose-5-phosphate diphosphotransferase (EC 2.7.6.1), encoded by CLOS_RS13945.
- Ribose 1-phosphate <-> ribose-5-phosphate in the cytosol. D-Ribose 1,5-phosphomutase (EC 5.4.2.2, 5.4.2.7), encoded by CLOS_RS08185.

Genes: CLOS_RS13585, CLOS_RS07400, CLOS_RS13700, CLOS_RS08185, CLOS_RS07030, CLOS_RS13945, CLOS_RS11790, CLOS_RS11795